One subsystem of 435590.9.PATRIC.KEGGprot.bhi (csbl/cdifficile_diet_interactions), a genome-scale metabolic model of an organism or community that the file does not name: 25 reactions and 50 genes.
The model file names no subsystems; reactions are grouped by the subsystem or pathway that their identifiers have in BiGG, VMH, KEGG or MetaCyc, so a group may be only a fragment of its pathway.
Gene identifiers with a prefix, such as bvu:BVU_1648, appear to be sequence matches in KEGG and can belong to other species.

1. Phosphoenolpyruvate:Udp-N-Acetyl-D-Glucosamine 1-Carboxyvinyl-Transferase, EC 2.5.1.7
   UDP-N-acetylglucosamine + Phosphoenolpyruvate → UDP-N-acetylglucosamine enolpyruvate + Phosphate  (cytosol)
   Genes: bvu:BVU_1648

2. UDP-N-acetylmuramate:NADP+ oxidoreductase, EC 1.1.1.158, 1.3.1.98
   NADP + UDP-MurNAc ⇌ NADPH + H+ + UDP-N-acetylglucosamine enolpyruvate  (cytosol)
   Genes: ene:ENT_17020 or bvu:BVU_2239

3. UDP-N-acetylmuramate:NADP+ oxidoreductase, EC 1.1.1.158, 1.3.1.98
   UDP-MurNAc + NAD ⇌ NADH + H+ + UDP-N-acetylglucosamine enolpyruvate  (cytosol)
   Genes: ene:ENT_17020 or bvu:BVU_2239

4. chitobiose N-acetylglucosaminohydrolase, EC 3.2.1.52
   Chitobiose + H2O ⇌ 2 N-Acetyl-beta-D-glucosamine  (cytosol)
   Genes: bvu:BVU_1196 or bvu:BVU_0085 or sor:SOR_1642 or abra:BN85314460 or bvu:BVU_4136 or bvu:BVU_4138 or rbar:AWN76_000305 or bvs:BARVI_09665 or bvu:BVU_0537 or aaxa:NCTC10138_00181 or bvu:BVU_0392 or bvu:BVU_2209 or gdj:Gdia_1396 or ecog:FIV45_17100 or pth:PTH_2281 or fgg:FSB75_00750 or run:DR864_15900 or bvu:BVU_3245 or ark:D6B99_12610

5. N-acetyl-D-glucosamine 2-epimerase, EC 5.1.3.8
   N-Acetyl-beta-D-glucosamine ⇌ N-Acetyl-D-mannosamine  (cytosol)
   Genes: bvu:BVU_4118

6. N-Acetylneuraminate pyruvate-lyase (N-acetyl-D-mannosamine-forming), EC 4.1.3.3
   5-acetamido-3,5-dideoxy-D-glycero-beta-D-galacto-non-2-ulopyranosonate ⇌ N-Acetyl-D-mannosamine + Pyruvate  (cytosol)
   Genes: bvu:BVU_4117

7. phosphoenolpyruvate:N-acetyl-D-mannosamine C-(1-carboxyvinyl)transferase (phosphate-hydrolysing, 2-carboxy-2-oxoethyl-forming), EC 2.5.1.56
   H2O + Phosphoenolpyruvate + N-Acetyl-D-mannosamine → Phosphate + 5-acetamido-3,5-dideoxy-D-glycero-beta-D-galacto-non-2-ulopyranosonate  (cytosol)
   Genes: srq:SR187_6425

8. CTP:N-acetylneuraminate cytidylyltransferase, EC 2.7.7.43
   5-acetamido-3,5-dideoxy-D-glycero-beta-D-galacto-non-2-ulopyranosonate + CTP → CMP-N-acetylneuraminate + PPi + H+  (cytosol)
   Genes: ahs:AHALO_2549

9. CDPglucose 4,6-hydro-lyase, EC 4.2.1.45
   CDP-glucose → CDP-4-dehydro-6-deoxy-D-glucose + H2O  (cytosol)
   Genes: bvu:BVU_4030

10. UDP-N-acetyl-D-glucosamine 2-epimerase, EC 5.1.3.14
   UDP-N-acetylglucosamine ⇌ UDP-N-acetyl-D-mannosamine  (cytosol)
   Genes: bvu:BVU_3351 or sfla:SPHFLASMR4Y_02426 or saz:Sama_2332 or bvu:BVU_2946 or bvu:BVU_0686

11. UDP-N-acetyl-D-mannosamine:NAD+ 1-oxidoreductase, EC 1.1.1.-, 1.1.1.336
   H2O + 2 NAD + UDP-N-acetyl-D-mannosamine ⇌ UDP-N-acetyl-D-mannosaminouronate + 2 NADH + 3 H+  (cytosol)
   Genes: bvu:BVU_0700

12. Udp-N-Acetylglucosamine Hydro-Lyase (Inverting; Udp-2-Acetamido-2,6-Dideoxy-Beta-L-Arabino-Hexos-4-Ulose-Forming), EC 4.2.1.115
   UDP-N-acetylglucosamine → UDP-2-acetamido-2,6-dideoxy-beta-L-arabino-4-hexulose + H2O  (cytosol)
   Genes: dal:Dalk_0626 or bvu:BVU_1481 or bvu:BVU_0695 or nin:NADRNF5_2153

13. Udp-4-Amino-4,6-Dideoxy-N-Acetyl-Beta-L-Altrosamine:2-Oxoglutarate Aminotransferase, EC 2.6.1.92
   UDP-2-acetamido-4-amino-2,4,6-trideoxy-beta-L-altrose + 2-Oxoglutarate ⇌ L-Glutamate + UDP-2-acetamido-2,6-dideoxy-beta-L-arabino-4-hexulose  (cytosol)
   Genes: mcub:MCBB_1288

14. rxn07474, EC 2.6.1.87, 2.6.1.92
   UDP-L-Ara4O + L-Glutamate ⇌ UDP-L-Ara4N + 2-Oxoglutarate  (cytosol)
   Genes: hpak:JT17_03390 or ded:DHBDCA_p2675

15. CTP:pseudaminate cytidylyltransferase, EC 2.7.7.81
   5,7-Bis(acetylamino)-3,5,7,9-tetradeoxy-L-glycero-alpha-L-manno-2-nonulopyranosonic acid + CTP → CMP-5,7-diacetamido-3,5,7,9-tetradeoxy-L-glycero-alpha-L-manno-non-2-ulopyranosonate + PPi + H+  (cytosol)
   Genes: ant:Arnit_2951

16. Udp-4-Deoxy-4-Formamido-L-Arabinose:Undecaprenyl-Phosphate 4-Deoxy-4-Formamido-L-Arabinosyltransferase, EC 2.4.2.-, 2.7.8.30
   UDP-L-Ara4FN + H+ + Undecaprenylphosphate ⇌ Undecaprenyl phosphate alpha-L-Ara4FN + UDP  (cytosol)
   Genes: dbr:Deba_2097 or acii:C4901_01075

17. Phosphoenolpyruvate:N-Acetyl-D-Mannosamine-6-Phosphate C-(1-Carboxyvinyl)Transferase (Phosphate-Hydrolysing, 2-Carboxy-2-Oxoethyl-Forming), EC 2.5.1.56, 2.5.1.57
   N-Acetylmannosamine 6-phosphate + H2O + Phosphoenolpyruvate → Phosphate + N-Acetylneuraminate 9-phosphate  (cytosol)
   Genes: srq:SR187_6425

18. N-Acetylneuraminate 9-phosphate phosphohydrolase, EC 3.1.3.29
   N-Acetylneuraminate 9-phosphate + H2O → Phosphate + 5-acetamido-3,5-dideoxy-D-glycero-beta-D-galacto-non-2-ulopyranosonate  (cytosol)
   Genes: vhr:AL538_09890

19. Ctp:N-Glycoloylneuraminate Cytidylyltransferase, EC 2.7.7.43
   NeuNGc + CTP → CMP-NeuNGc + PPi + H+  (cytosol)
   Genes: ahs:AHALO_2549

20. N-Acetylmuramate 6-Phosphate Hydro-Lyase (N-Acetyl-D-Glucosamine 6-Phosphate Forming), EC 4.2.1.126
   2-acetamido-3-O-[(1R)-1-carboxylatoethyl]-2-deoxy-6-O-phosphonato-beta-D-glucopyranose + H2O ⇌ D-Lactate + N-Acetyl-D-glucosamine 6-phosphate  (cytosol)
   Genes: bvu:BVU_2586

21. N-Acetyl-D-glucosamine-6-phosphate amidohydrolase, EC 3.5.1.25
   N-Acetyl-D-glucosamine 6-phosphate + H2O ⇌ D-Glucosamine phosphate + Acetate  (cytosol)
   Genes: bvu:BVU_0057 or bvu:BVU_4133

22. N-Acetyl-D-glucosamine amidohydrolase, EC 3.5.1.33
   H2O + N-Acetyl-D-glucosamine ⇌ GLUM + Acetate  (cytosol)

23. Atp:D-Glucosamine 6-Phosphotransferase, EC 2.7.1.1, 2.7.1.8
   GLUM + ATP ⇌ ADP + H+ + D-Glucosamine phosphate  (cytosol)
   Genes: bsa:Bacsa_0848

24. D-Glucosamine-6-Phosphate Aminohydrolase (Ketol Isomerizing), EC 3.5.99.6
   H2O + D-Glucosamine phosphate ⇌ NH3 + 6-O-phosphonato-beta-D-fructofuranose  (cytosol)
   Genes: bvu:BVU_4120 or bvu:BVU_4121

25. Acetyl-CoA:D-glucosamine N-acetyltransferase, EC 2.3.1.3
   Acetyl-CoA + GLUM → CoA + H+ + N-Acetyl-D-glucosamine  (cytosol)

Subsystem: Amino sugar and nucleotide sugar metabolism